P2_A11 (Mvgnu/glyclact): Purine and Pyrimidine Biosynthesis
Organism: an organism or community that the file does not name
26 reactions and 24 genes.
The model file names no subsystems; reactions are grouped by the subsystem or pathway that their identifiers have in BiGG, VMH, KEGG or MetaCyc, so a group may be only a fragment of its pathway.

reaction | equation | compartment | EC | gene rule | PMID
AIRC3: Phosphoribosylaminoimidazole carboxylase (mutase rxn) | 5-amino-1-(5-phospho-D-ribosyl)imidazole-4-carboxylate <-> 5-phosphoribosyl-5-carboxyaminoimidazole | cytosol | 5.4.99.18 | BBACCPMK_01366 | -
ASPCT: Aspartate carbamoyltransferase | L-Aspartate + Carbamoyl phosphate -> N-Carbamoyl-L-aspartate + H+ + Phosphate | cytosol | 2.1.3.2 | BBACCPMK_03538 or (BBACCPMK_03537 and BBACCPMK_03538) | -
DHORTS: Dihydroorotase | (S)-Dihydroorotate + H2O <-> N-Carbamoyl-L-aspartate + H+ | cytosol | 3.5.2.3 | BBACCPMK_02222 or BBACCPMK_03389 | -
CTPS2: CTP synthase (glutamine) | ATP + L-Glutamine + H2O + UTP -> ADP + CTP + L-Glutamate + 2 H+ + Phosphate | cytosol | 6.3.4.2 | BBACCPMK_01585 | -
DHORD2: Dihydoorotic acid dehydrogenase (quinone8) | (S)-Dihydroorotate + Ubiquinone-8 -> Orotate + Ubiquinol-8 | cytosol | - | BBACCPMK_02323 | -
ORPT: Orotate phosphoribosyltransferase | Orotidine 5'-phosphate + Diphosphate <-> Orotate + 5-Phospho-alpha-D-ribose 1-diphosphate | cytosol | 2.4.2.10 | BBACCPMK_01245 | -
GLUPRT: Glutamine phosphoribosyldiphosphate amidotransferase | L-Glutamine + H2O + 5-Phospho-alpha-D-ribose 1-diphosphate -> L-Glutamate + Diphosphate + 5-Phospho-beta-D-ribosylamine | cytosol | 2.4.2.14 | - | -
PRAGSr: Phosphoribosylglycinamide synthase | ATP + Glycine + 5-Phospho-beta-D-ribosylamine <-> ADP + N1-(5-Phospho-D-ribosyl)glycinamide + H+ + Phosphate | cytosol | 6.3.4.13 | BBACCPMK_03494 | -
GARFT: Phosphoribosylglycinamide formyltransferase | 10-Formyltetrahydrofolate + N1-(5-Phospho-D-ribosyl)glycinamide <-> N2-Formyl-N1-(5-phospho-D-ribosyl)glycinamide + H+ + 5,6,7,8-Tetrahydrofolate | cytosol | 2.1.2.2 | BBACCPMK_01178 | -
PRFGS: Phosphoribosylformylglycinamidine synthase | ATP + N2-Formyl-N1-(5-phospho-D-ribosyl)glycinamide + L-Glutamine + H2O -> ADP + 2-(Formamido)-N1-(5-phospho-D-ribosyl)acetamidine + L-Glutamate + 2 H+ + Phosphate | cytosol | 6.3.5.3 | BBACCPMK_01101 | -
PRAIS: Phosphoribosylaminoimidazole synthase | ATP + 2-(Formamido)-N1-(5-phospho-D-ribosyl)acetamidine -> ADP + 5-amino-1-(5-phospho-D-ribosyl)imidazole + H+ + Phosphate | cytosol | 6.3.3.1 | BBACCPMK_01179 | -
AIRC2: Phosphoribosylaminoimidazole carboxylase | 5-amino-1-(5-phospho-D-ribosyl)imidazole + ATP + Bicarbonate -> 5-phosphoribosyl-5-carboxyaminoimidazole + ADP + H+ + Phosphate | cytosol | 6.3.4.18 | BBACCPMK_01365 | -
AICART: Phosphoribosylaminoimidazolecarboxamide formyltransferase | 10-Formyltetrahydrofolate + 5-Amino-1-(5-Phospho-D-ribosyl)imidazole-4-carboxamide <-> 5-Formamido-1-(5-phospho-D-ribosyl)imidazole-4-carboxamide + 5,6,7,8-Tetrahydrofolate | cytosol | 2.1.2.3 | BBACCPMK_03495 | -
IMPC: IMP cyclohydrolase | H2O + IMP <-> 5-Formamido-1-(5-phospho-D-ribosyl)imidazole-4-carboxamide | cytosol | 2.1.2.3, 3.5.4.10 | BBACCPMK_03495 | -
DHORD5: Dihydroorotic acid (menaquinone-8) | (S)-Dihydroorotate + Menaquinone 8 -> Menaquinol 8 + Orotate | cytosol | - | BBACCPMK_02323 | -
OMPDC: Orotidine-5'-phosphate decarboxylase | H+ + Orotidine 5'-phosphate -> CO2 + UMP | cytosol | 4.1.1.23 | - | -
PRASCSi: Phosphoribosylaminoimidazolesuccinocarboxamide synthase | 5-amino-1-(5-phospho-D-ribosyl)imidazole-4-carboxylate + L-Aspartate + ATP -> (S)-2-[5-Amino-1-(5-phospho-D-ribosyl)imidazole-4-carboxamido]succinate + ADP + H+ + Phosphate | cytosol | 6.3.2.6 | BBACCPMK_01196 | -
ADSL2r: Adenylosuccinate lyase | (S)-2-[5-Amino-1-(5-phospho-D-ribosyl)imidazole-4-carboxamido]succinate <-> 5-Amino-1-(5-Phospho-D-ribosyl)imidazole-4-carboxamide + Fumarate | cytosol | 4.3.2.2 | - | -
ADSL1r: Adenylsuccinate lyase | N6-(1,2-Dicarboxyethyl)-AMP <-> AMP + Fumarate | cytosol | 4.3.2.2 | - | -
PSURIK: Pseudouridine kinase | ATP + Pseudouridine -> ADP + H+ + Pseudouridine 5 phosphate | cytosol | - | - | -
YUMPS: YUMP synthetase | Alpha-D-Ribose 5-phosphate + Uracil <-> H2O + Pseudouridine 5 phosphate | cytosol | - | BBACCPMK_00523 or (BBACCPMK_02012 and BBACCPMK_03255) | -
ADSS: Adenylosuccinate synthase | L-Aspartate + GTP + IMP -> N6-(1,2-Dicarboxyethyl)-AMP + GDP + 2 H+ + Phosphate | cytosol | 6.3.4.4 | BBACCPMK_02909 | -
GMPR: GMP reductase | GMP + 2 H+ + NADPH -> IMP + NADP+ + Ammonium | cytosol | 1.7.1.7 | BBACCPMK_00214 | -
IMPD: IMP dehydrogenase | H2O + IMP + NAD+ -> H+ + NADH + Xanthosine 5'-phosphate | cytosol | 1.1.1.205 | BBACCPMK_01164 or BBACCPMK_01950 | -
GMPS: GMP synthase | ATP + Ammonium + Xanthosine 5'-phosphate -> AMP + GMP + 2 H+ + Diphosphate | cytosol | 6.3.5.2 | BBACCPMK_01165 or BBACCPMK_03327 | -
GMPS2: GMP synthase | ATP + L-Glutamine + H2O + Xanthosine 5'-phosphate -> AMP + L-Glutamate + GMP + 2 H+ + Diphosphate | cytosol | 6.3.5.2 | BBACCPMK_01165 or BBACCPMK_03327 | -

Genes: BBACCPMK_02909, BBACCPMK_03495, BBACCPMK_01365, BBACCPMK_01366, BBACCPMK_03538, BBACCPMK_03537, BBACCPMK_01585, BBACCPMK_02323, BBACCPMK_02222, BBACCPMK_03389, BBACCPMK_01178, BBACCPMK_00214, BBACCPMK_01165, BBACCPMK_03327, BBACCPMK_01164, BBACCPMK_01950, BBACCPMK_01245, BBACCPMK_03494, BBACCPMK_01179, BBACCPMK_01196, BBACCPMK_01101, BBACCPMK_00523, BBACCPMK_02012, BBACCPMK_03255